One subsystem of Mergem of iABA974 (mergem v1.1.0) (AzizBenA/iABA974_SoF1_GEM), a genome-scale metabolic model of an organism or community that the file does not name: 4 reactions.
The model file names no subsystems; reactions are grouped by the subsystem or pathway that their identifiers have in BiGG, VMH, KEGG or MetaCyc, so a group may be only a fragment of its pathway.

Boundary reactions, extracellular space, closed by default: Cyanate; Sulfite; Urate; Urea.

Subsystem: Transport, mitochondria